AGORA2 Streptococcus pneumoniae 7286 06: Vitamin B2 metabolism
Organism: Streptococcus pneumoniae 7286 06
11 reactions and 9 genes.

1. 3,4-Dihydroxy-2-butanone-4-phosphate synthase, EC 4.1.99.12
   D-ribulose 5-phosphate(2-) -> 3,4-dihydroxy-2-butanone 4-phosphate + Formate + H+  (cytosol)
   Genes: 760869.3.171_6.peg

2. riboflavin synthase, EC 2.5.1.9
   4-(1-D-Ribitylamino)-5-aminouracil + 3,4-dihydroxy-2-butanone 4-phosphate -> 6,7-Dimethyl-8-(1-D-ribityl)lumazine + 2 H2O + phosphate  (cytosol)
   Genes: 760869.3.170_8.peg

3. riboflavin synthase, EC 2.5.1.9
   2 6,7-Dimethyl-8-(1-D-ribityl)lumazine -> 4-(1-D-Ribitylamino)-5-aminouracil + Riboflavin  (cytosol)
   Genes: 760869.3.172_10.peg

4. Riboflavin Kinase, EC 2.7.1.26
   ATP + Riboflavin -> ADP + FMN + H+  (cytosol)
   Genes: 760869.3.575_19_17.peg

5. FMN Adenylyltransferase, EC 2.7.7.2
   ATP + FMN + H+ -> FAD + Diphosphate  (cytosol)
   Genes: 760869.3.575_19_17.peg

6. diaminohydroxyphosphoribosylaminopryrimidine deaminase (25drapp), EC 3.5.4.26
   2,5-Diamino-6-(ribosylamino)-4-(3H)-pyrimidinone 5-phosphate + H2O + H+ -> 5-Amino-6-(5-phosphoribosylamino)uracil + Ammonium  (cytosol)
   Genes: 760869.3.173_2_5.peg

7. 5-amino-6-(5-phosphoribosylamino)uracil reductase, EC 1.1.1.193
   5-Amino-6-(5-phosphoribosylamino)uracil + H+ + NADPH -> 5-Amino-6-(5-phosphoribitylamino)uracil + NADP+  (cytosol)
   Genes: 760869.3.173_2_5.peg

8. Ferroxidase, EC 1.16.3.1
   4 Fe2+ + 4 H+ + O2 -> 4 Fe3+ + 2 H2O  (cytosol)
   Genes: SPAR128_RS10095

9. GTP cyclohydrolase II, EC 3.5.4.25
   GTP + 3 H2O -> 2,5-Diamino-6-hydroxy-4-(5-phosphoribosylamino)-pyrimidine + Formate + 2 H+ + Diphosphate  (cytosol)
   Genes: 760869.3.171_6.peg

10. diaminohydroxyphosphoribosylaminopyrimidine deaminase, EC 3.5.4.26
   2,5-Diamino-6-hydroxy-4-(5-phosphoribosylamino)-pyrimidine + H2O + H+ -> 5-Amino-6-(5-phosphoribosylamino)uracil + Ammonium  (cytosol)
   Genes: SPAR128_RS04030 and SPAR128_RS04030

11. GTP diphosphokinase, EC 2.7.6.5
   ATP + GTP -> AMP + Guanosine 3-diphosphate 5-triphosphate + H+  (cytosol)
   Genes: SPAR128_RS10440 or SPAR128_RS05850

Genes: 760869.3.173_2_5.peg, 760869.3.171_6.peg, SPAR128_RS04030, SPAR128_RS10095, 760869.3.575_19_17.peg, SPAR128_RS10440, SPAR128_RS05850, 760869.3.170_8.peg, 760869.3.172_10.peg